Cardiolipin Biosynthesis CL(i-12:0/a-17:0/a-21:0/a-17:0) (SMP0050166, PW051074)

Organism: Homo sapiens
Category: Disease

Steps:
1. NADH + Dihydroxyacetone phosphate + Hydrogen Ion => NAD + Glycerol 3-phosphate; catalysed by Glycerol-3-phosphate dehydrogenase [NAD(+)], cytoplasmic (GPD1)
2. Isododecanoyl-CoA + Glycerol 3-phosphate => Coenzyme A + LPA(i-12:0/0:0); catalysed by Glycerol-3-phosphate acyltransferase 1, mitochondrial (GPAM)
3. LPA(i-12:0/0:0) + Anteisoheptadecanoyl-CoA => Coenzyme A + PA(i-12:0/a-17:0); catalysed by 1-acyl-sn-glycerol-3-phosphate acyltransferase epsilon (AGPAT5)
4. Cytidine triphosphate + PA(i-12:0/a-17:0) => CDP-DG(i-12:0/a-17:0) + Pyrophosphate; catalysed by Phosphatidate cytidylyltransferase 2 (CDS2); EC 2.7.7.41
5. CDP-DG(i-12:0/a-17:0) + Glycerol 3-phosphate => Cytidine monophosphate + PGP(i-12:0/a-17:0); catalysed by CDP-diacylglycerol--glycerol-3-phosphate 3-phosphatidyltransferase, mitochondrial (PGS1); EC 2.7.8.5
6. Water + PGP(i-12:0/a-17:0) => Phosphate + PG(i-12:0/a-17:0); catalysed by Phosphatidylglycerophosphatase and protein-tyrosine phosphatase 1 (PTPMT1)
7. CDP-DG(a-21:0/a-17:0) + PG(i-12:0/a-17:0) => Cytidine monophosphate + CL(i-12:0/a-17:0/a-21:0/a-17:0); catalysed by Cardiolipin synthase (CRLS1)

Linked pathways:
Glycolysis via Dihydroxyacetone phosphate

Proteins:
Phosphatidate cytidylyltransferase 2 (CDS2, O95674); Cardiolipin synthase (CRLS1, Q9UJA2); CDP-diacylglycerol--glycerol-3-phosphate 3-phosphatidyltransferase, mitochondrial (PGS1, Q32NB8); Glycerol-3-phosphate acyltransferase 1, mitochondrial (GPAM, Q9HCL2); Glycerol-3-phosphate dehydrogenase [NAD(+)], cytoplasmic (GPD1, P21695); Phosphatidylglycerophosphatase and protein-tyrosine phosphatase 1 (PTPMT1, Q8WUK0); 1-acyl-sn-glycerol-3-phosphate acyltransferase epsilon (AGPAT5, Q9NUQ2)

Metabolites:
Anteisoheptadecanoyl-CoA; CDP-DG(a-21:0/a-17:0); CDP-DG(i-12:0/a-17:0); CL(i-12:0/a-17:0/a-21:0/a-17:0); Coenzyme A; Cytidine monophosphate; Cytidine triphosphate; Dihydroxyacetone phosphate; Glycerol 3-phosphate; Hydrogen Ion; Isododecanoyl-CoA; LPA(i-12:0/0:0); NAD; NADH; PA(i-12:0/a-17:0); PG(i-12:0/a-17:0); PGP(i-12:0/a-17:0); Phosphate; Pyrophosphate; Water

Summary:
Cardiolipin (CL) is an important component of the inner mitochondrial membrane where it constitutes about 20% of the total lipid composition. It is essential for the optimal function of numerous enzymes that are involved in mitochondrial energy metabolism. (Wikipedia) Cardiolipin biosynthesis occurs mainly in the mitochondria, but there also exists an alternative synthesis route for CDP-diacylglycerol that takes place in the endoplasmic reticulum. This second route may supplement this pathway. All membrane-localized enzymes are coloured dark green in the image. First, dihydroxyacetone phosphate (or glycerone phosphate) from glycolysis is used by the cytosolic enzyme glycerol-3-phosphate dehydrogenase [NAD(+)] to synthesize sn-glycerol 3-phosphate. Second, the mitochondrial outer membrane enzyme glycerol-3-phosphate acyltransferase esterifies an acyl-group to the sn-1 position of sn-glycerol 3-phosphate to form 1-acyl-sn-glycerol 3-phosphate (lysophosphatidic acid or LPA). Third, the enzyme 1-acyl-sn-glycerol-3-phosphate acyltransferase converts LPA into phosphatidic acid (PA or 1,2-diacyl-sn-glycerol 3-phosphate) by esterifying an acyl-group to the sn-2 position of the glycerol backbone. PA is then transferred to the inner mitochondrial membrane to continue cardiolipin synthesis. Fourth, magnesium-dependent phosphatidate cytidylyltransferase catalyzes the conversion of PA into CDP-diacylglycerol. Fifth, CDP-diacylglycerol--glycerol-3-phosphate 3-phosphatidyltransferase synthesizes phosphatidylglycerophosphate (PGP). Sixth, phosphatidylglycerophosphatase and protein-tyrosine phosphatase dephosphorylates PGP to form phosphatidylglycerol (PG). Last, cardiolipin synthase catalyzes the synthesis of cardiolipin by transferring a phosphatidyl group from a second CDP-diacylglycerol to PG. It requires a divalent metal cation cofactor. Newly synthesized cardiolipins undergo remodeling, a process carried out by the enzyme tafazzin. A mutated tafazzin gene disrupts this post-synthetic remodeling and causes Barth syndrome (BTHS), an X-linked human disease (PMID: 16973164). BTHS patients seem to lack acyl specificity and consequently, many potential cardiolipin species can exist (PMID: 16226238).

References:
PMID 16678169, PMID 21173190, PMID 22409430, PMID 18238778, PMID 16460752, PMID 24549054, PMID 7772607, PMID 14702039, PMID 17974005